Glyoxylate Metabolism in an organism or community that the file does not name
Subsystem of SRR9275023.asm1 (Gibbons-Lab/2021_microbiome_course_data), a genome-scale metabolic model of an organism or community that the file does not name. It holds 4 reactions and 3 genes.
The model file names no subsystems; reactions are grouped by the subsystem or pathway that their identifiers have in BiGG, VMH, KEGG or MetaCyc, so a group may be only a fragment of its pathway.

1. Dehydroglycine Hydratase (DHGLYH)
   Dehydroglycine + H2O + H+ -> Glyoxylate + Ammonium  (cytosol)
   Genes: none (spontaneous)

2. Glycolate dehydrogenase (NAD) (GLYCLTDx), EC 1.1.1.26, 1.1.1.29, 1.1.1.79
   Glyoxylate + H+ + NADH -> Glycolate + NAD+  (cytosol)
   Genes: k141_57_98 or k141_70_68
   Rhea 18229, 18230; KEGG R00717; MetaNetX MNXR100331

3. Glycolate dehydrogenase (NADP) (GLYCLTDy), EC 1.1.1.79
   Glyoxylate + H+ + NADPH -> Glycolate + NADP+  (cytosol)
   Genes: k141_57_98
   Rhea 10992, 10993; KEGG R00465; MetaNetX MNXR100332

4. Glycerate kinase (GLYCK), EC 2.7.1.31
   ATP + (R)-Glycerate -> 3-Phospho-D-glycerate + ADP + H+  (cytosol)
   Genes: k141_32_43
   Rhea 23516, 23517; KEGG R01514; MetaNetX MNXR100328

Genes: k141_32_43, k141_57_98, k141_70_68